Lactobacillus plantarum WCFS1 (zimmmermann-kogadeeva-group/GEMsembler): Terpenoid backbone biosynthesis
Organism: Lactiplantibacillus plantarum WCFS1
10 reactions and 8 genes.

1. Dehydrosqualene desaturase (EC 1.14.99.-) (DHSQLD), EC 1.3.8.2
   Dehydrosqualene + 3 Flavin adenine dinucleotide oxidized → 4,4-Diaponeurosporene + 3 Flavin adenine dinucleotide reduced  (cytoplasm)
   Genes: 220668.9.peg.2723

2. 1-deoxy-D-xylulose 5-phosphate synthase (DXPS), EC 4.1.3.37
   Glyceraldehyde 3-phosphate + proton + pyruvate → carbon dioxide + 1-deoxy-D-xylulose 5-phosphate  (cytoplasm)
   Genes: 220668.9.peg.2192

3. geranylgeranyltransferase (GGT), EC 2.5.1.32
   2 2-trans,6-trans,10-trans-geranylgeranyl diphosphate(3-) ⇌ Prephytoene diphosphate + Diphosphate  (cytoplasm)
   Genes: 220668.9.peg.2724

4. geranylgeranyltransferase (PPHTDK), EC 2.5.1.32
   Prephytoene diphosphate ⇌ Phytoene + Diphosphate  (cytoplasm)
   Genes: 220668.9.peg.2724

5. geranylgeranyltransferase (PPHTDT), EC 2.5.1.32
   Prephytoene diphosphate ⇌ 15-cis-Phytoene + Diphosphate  (cytoplasm)
   Genes: 220668.9.peg.2724

6. geranylgeranyltranstransferase (GGTT), EC 2.5.1.81
   2-trans,6-trans,10-trans-geranylgeranyl diphosphate(3-) + Isopentenyl diphosphate → all-trans-Pentaprenyl diphosphate + Diphosphate  (cytoplasm)
   Genes: (220668.9.peg.900 and 220668.9.peg.901) or 220668.9.peg.958

7. trans-pentaprenyltranstransferase (PPTT), EC 2.5.1.90
   Isopentenyl diphosphate + all-trans-Pentaprenyl diphosphate → all-trans-Hexaprenyl diphosphate + Diphosphate  (cytoplasm)
   Genes: (220668.9.peg.900 and 220668.9.peg.901) or 220668.9.peg.958

8. trans-hexaprenyltranstransferase (HEXTT), EC 2.5.1.30
   all-trans-Hexaprenyl diphosphate + Isopentenyl diphosphate → all-trans-Heptaprenyl diphosphate + Diphosphate  (cytoplasm)
   Genes: 220668.9.peg.900 and 220668.9.peg.901 and 220668.9.peg.958

9. 2-C-methyl-D-erythritol 4-phosphate cytidylyltransferase (MEPCT), EC 2.7.7.60
   2-C-methyl-D-erythritol 4-phosphate + CTP + proton → 4-(cytidine 5-diphospho)-2-C-methyl-D-erythritol + Diphosphate  (cytoplasm)
   Genes: 220668.9.peg.1534

10. 4-(cytidine 5-diphospho)-2-C-methyl-D-erythritol kinase (CDPMEK), EC 2.7.1.148
   4-(cytidine 5-diphospho)-2-C-methyl-D-erythritol + ATP → 2-phospho-4-(cytidine 5-diphospho)-2-C-methyl-D-erythritol + ADP + proton  (cytoplasm)
   Genes: 220668.9.peg.380

Genes: 220668.9.peg.380, 220668.9.peg.2723, 220668.9.peg.2192, 220668.9.peg.2724, 220668.9.peg.900, 220668.9.peg.901, 220668.9.peg.958, 220668.9.peg.1534